A KEGG organism pathway
Organism: Natrinema thermotolerans (Prokaryotes > Archaea > Methanobacteriota > Natrinema)
Genes are placed on KEGG's reference pathway by orthology. The organism may not use every step.

## Reactions
* Catechol => 2-Hydroxymuconate semialdehyde. Catechol + Oxygen <=> 2-Hydroxymuconate semialdehyde (R00816, EC 1.13.11.2). Catalysed by catechol 2,3-dioxygenase: DVR14_05915.
* 4-Methylcatechol => 2-Hydroxy-5-methyl-cis,cis-muconic semialdehyde. 4-Methylcatechol + Oxygen <=> 2-Hydroxy-5-methyl-cis,cis-muconic semialdehyde (R05295, EC 1.13.11.2). Catalysed by catechol 2,3-dioxygenase: DVR14_05915.
* 2-Carboxy-2,5-dihydro-5-oxofuran-2-acetate => 2-Oxo-2,3-dihydrofuran-5-acetate. 2-Carboxy-2,5-dihydro-5-oxofuran-2-acetate <=> 2-Oxo-2,3-dihydrofuran-5-acetate + CO2 (R03470, EC 4.1.1.44). Catalysed by 4-carboxymuconolactone decarboxylase: DVR14_18130, DVR14_22260.
* 2,3-Dihydroxytoluene => 2-Hydroxy-6-keto-2,4-heptadienoate. 2,3-Dihydroxytoluene + Oxygen <=> 2-Hydroxy-6-keto-2,4-heptadienoate (R04089, EC 1.13.11.2). Catalysed by catechol 2,3-dioxygenase: DVR14_05915.
* 3-Vinylcatechol => 2-Hydroxy-6-oxoocta-2,4,7-trienoate. 3-Vinylcatechol + Oxygen <=> 2-Hydroxy-6-oxoocta-2,4,7-trienoate (R05404, EC 1.13.11.2). Catalysed by catechol 2,3-dioxygenase: DVR14_05915.
* 1-Hydroxymethylnaphthalene => 1-Naphthaldehyde. 1-Hydroxymethylnaphthalene + NAD+ <=> 1-Naphthaldehyde + NADH + H+ (R06917, EC 1.1.1.1). Catalysed by alcohol dehydrogenase, propanol-preferring: DVR14_08950, DVR14_17540, DVR14_21670.
* (2-Naphthyl)methanol => 2-Naphthaldehyde. (2-Naphthyl)methanol + NAD+ <=> 2-Naphthaldehyde + NADH + H+ (R06927, EC 1.1.1.1). Catalysed by alcohol dehydrogenase, propanol-preferring: DVR14_08950, DVR14_17540, DVR14_21670.

This pathway is Degradation of aromatic compounds - Natrinema thermotolerans.
KEGG pathway hjt01220
Class: Pathway map

Microorganisms are known to be capable of degrading diverse chemical substances including man-made chemicals in the environment that are mostly aromatic compounds. This diagram illustrates combination patterns of reaction modules for biodegradation of aromatic compounds, consisting of three main types of ring dihydroxylation modules, followed by meta- or ortho-cleavage modules, together with an optional preprocessing module for converting methyl group to carboxyl group on the aromatic ring.
